AGORA2 Bifidobacterium animalis lactis Bl 04 ATCC SD5219: Fructose and mannose metabolism
Organism: Bifidobacterium animalis lactis Bl 04 ATCC SD5219
7 reactions and 7 genes.

- D-Fructose 1-phosphate <=> Dihydroxyacetone phosphate + D-Glyceraldehyde in the cytosol. D-Fructose 1-Phosphate D-Glyceraldehyde-3-Phosphate-Lyase (EC 4.1.2.13), encoded by 580050.13.peg.127.
- GDP + H+ + D-Mannose 1-phosphate => GDP-alpha-D-mannose(2-) + phosphate in the cytosol. Mannose-1-Phosphate Guanylyltransferase (GDP) (EC 2.7.7.22), encoded by 580050.13.peg.299.
- D-Mannose 6-phosphate <=> D-Fructose 6-phosphate in the cytosol. Mannose-6-Phosphate Isomerase (EC 5.3.1.8), encoded by 580050.13.peg.460.
- D-Fructose 6-phosphate + phosphate => Acetyl phosphate + D-Erythrose 4-phosphate + H2O in the cytosol. D-Fructose-6-phosphate D-erythrose-4-phosphate-lyase (EC 4.1.2.22), encoded by 580050.13.peg.977.
- H2O + mannotriose (beta-1,4) <=> D-Galactose + Melibiose in the cytosol. Alpha-galactosidase (EC 3.2.1.22), encoded by 580050.13.peg.1534 or 580050.13.peg.1595.
- D-glucose <=> D-Fructose in the cytosol. xylose isomerase (EC 5.3.1.5), encoded by 580050.13.peg.519.
- ATP + D-Fructose => ADP + D-Fructose 6-phosphate + H+ in the cytosol. Hexokinase (D-Fructose:ATP) (EC 2.7.1.1, 2.7.1.4), no gene assigned.